One subsystem of M_Bacteroides_thetaiotaomicron_VPI_5482 (IdunBurgos/SteadierCom-Case-Studies), a genome-scale metabolic model of Bacteroides thetaiotaomicron: 7 reactions.
The model file names no subsystems; reactions are grouped by the subsystem or pathway that their identifiers have in BiGG, VMH, KEGG or MetaCyc, so a group may be only a fragment of its pathway.

1. Chondroitin sulfate lyase ABC, CS_A, periplasmatic
   chondroitin sulfate A (GalNAc4S-GlcA) proteoglycan + 2 H2O -> 2 Dimer GalNAc4S-GlcA + Not degradable product CSABCPASE_A/B, Gal4S-Gal-Xyl-L-Ser-protein  (periplasm)

2. chondro-4-sulfatase, periplasmatic
   Dimer GalNAc4S-GlcA + H2O -> Dimer GalNAc-GlcA + H+ + sulfate  (periplasm)

3. beta-glucuronidase/ chondroitinase, periplasmatic
   Dimer GalNAc-GlcA + H2O -> N-acetyl-D-galactosamine + D-glucuronate  (periplasm)

4. Chondroitin sulfate lyase ABC, CS_B, periplasmatic
   chondroitin sulfate B / dermatan sulfate (IdoA2S-GalNAc4S) proteoglycan + 2 H2O -> Dimer GalNAc4S-GlcA + Not degradable product CSABCPASE_A/B, Gal4S-Gal-Xyl-L-Ser-protein + Dimer GalNAc4S-IdoA2S  (periplasm)

5. chondro-4-sulfatase, periplasmatic
   Dimer GalNAc4S-IdoA2S + H2O -> Dimer GalNAc-IdoA2S + H+ + sulfate  (periplasm)

6. Chondroitin sulfate lyase ABC, CS_C, periplasmatic
   chondroitin sulfate C (GalNAc6S-GlcA) proteoglycan + 2 H2O -> 2 Dimer GalNAc6S-GlcA + Not degradable product CSABCPASE_C, Gal6S-Gal-Xyl-L-Ser-protein  (periplasm)

7. chondro-6-sulfatase, periplasmatic
   Dimer GalNAc6S-GlcA + H2O -> Dimer GalNAc-GlcA + H+ + sulfate  (periplasm)

Subsystem: Chondroitin sulfate degradation